One subsystem of Lactobacillus harbinensis DSM 16991 (Tjmoutinho/Lactobacillus), a genome-scale metabolic model of Schleiferilactobacillus harbinensis DSM 16991: 10 reactions and 10 genes.
The model file names no subsystems; reactions are grouped by the subsystem or pathway that their identifiers have in BiGG, VMH, KEGG or MetaCyc, so a group may be only a fragment of its pathway.

- H2O + NADP + 4-Oxobutanoate → NADPH + Succinate + 2 H+ in the cytosol. Succinate-semialdehyde:NADP+ oxidoreductase (EC 1.2.1.16, 1.2.1.79), encoded by 1122147_._4_._peg_._2655.
- H2O + N-Acetyl-L-aspartate ⇌ Acetate + L-Aspartate in the cytosol. N-Acetyl-L-aspartate amidohydrolase (EC 3.5.1.15), encoded by 1122147_._4_._peg_._2796.
- ATP + NH3 + L-Aspartate → PPi + AMP + 2 H+ + L-Asparagine in the cytosol. L-Aspartate:ammonia ligase (AMP-forming) (EC 6.3.1.1, 6.3.5.4), encoded by 1122147_._4_._peg_._1191.
- H2O + L-Asparagine → NH3 + L-Aspartate in the cytosol. L-Asparagine amidohydrolase (EC 3.5.1.1, 3.5.1.38), encoded by 1122147_._4_._peg_._2770.
- 2-Oxoglutarate + L-Aspartate ⇌ L-Glutamate + Oxaloacetate in the cytosol. L-Aspartate:2-oxoglutarate aminotransferase (EC 2.6.1.1), encoded by 1122147_._4_._peg_._1190 or 1122147_._4_._peg_._227.
- ATP + NH3 + L-Glutamate → ADP + Phosphate + L-Glutamine + H+ in the cytosol. L-Glutamate:ammonia ligase (ADP-forming) (EC 6.3.1.2), encoded by 1122147_._4_._peg_._1510.
- L-Aspartate ⇌ NH3 + Fumarate in the cytosol. L-Aspartate ammonia-lyase (EC 3.5.1.38, 4.3.1.1), encoded by 1122147_._4_._peg_._2592.
- H2O + NAD + 4-Oxobutanoate → NADH + Succinate + 2 H+ in the cytosol. Succinate-semialdehyde:NAD+ oxidoreductase (EC 1.2.1.16, 1.2.1.24), encoded by 1122147_._4_._peg_._2655.
- H2O + 2 ATP + CO2 + NH3 ⇌ 2 ADP + Phosphate + 3 H+ + Carbamoylphosphate in the cytosol. Carbon-dioxide:ammonia ligase (ADP-forming,carbamate-phosphorylating) (EC 6.3.4.16, 6.3.4.16-), encoded by 1122147_._4_._peg_._2165.
- H2O + NAD + L-Alanine ⇌ NADH + NH3 + Pyruvate + H+ in the cytosol. L-Alanine:NAD+ oxidoreductase (deaminating) (EC 1.4.1.1), encoded by 1122147_._4_._peg_._825.

Subsystem: Alanine, aspartate and glutamate metabolism